2702.457 (emmamglass/bacterialvaginosis_interactions): Reactions with no subsystem
Organism: Gardnerella vaginalis
113 reactions and 22 genes.
The model names genes by KEGG entries, such as gva:HMPREF0424_1179. These are probably homologs, not this organism's own genes.

1. Os03g0599800 protein, EC 5.4.99.30
   UDP-L-arabinofuranose <-> UDP-L-arabinose  (cytosol)
   Genes: gva:HMPREF0424_1179 or lacy:A4V08_23345

2. ATP:adenylylsulfate 3'-phosphotransferase, EC 2.7.1.25
   Adenylylselenate + ATP <-> 3'-Phosphoadenylylselenate + ADP + H+  (cytosol)
   Genes: rpe:RPE_1761 or rpd:RPD_1153 or gak:X907_0578

3. R05617_c
   14 Farnesylfarnesylgeraniol + 37 1-4-Dihydroxy-2-naphthoate <-> 47 2dmmq7 + 27 CO2 + 14 PPi + 135 H+  (cytosol)
   Genes: gva:HMPREF0424_0615

4. (S)-2-Aceto-2-hydroxybutanoate pyruvate-lyase (carboxylating), EC 2.2.1.6
   2-Oxobutyrate + 2-Hydroxyethyl-ThPP <-> 2-Aceto-2-hydroxybutanoate + TPP  (cytosol)
   Genes: gva:HMPREF0424_1043

5. (S)-2-Acetolactate pyruvate-lyase (carboxylating), EC 2.2.1.6
   2-Hydroxyethyl-ThPP + Pyruvate <-> (2S)-2-hydroxy-2-methyl-3-oxobutanoate + TPP  (cytosol)
   Genes: gva:HMPREF0424_1043

6. 2-Acetolactate pyruvate-lyase (carboxylating), EC 2.2.1.6
   Pyruvate + 2-Hydroxyethyl-ThPP <-> TPP + ALCTT  (cytosol)
   Genes: gva:HMPREF0424_1043

7. rxn44514_c
   (2R)-2,3-dihydroxy-3-methylbutanoate + NAD(P)+ <-> H+ + (2S)-2-hydroxy-2-methyl-3-oxobutanoate + NADH-P-OR-NOP  (cytosol)

8. Nadh2-Dependent Aspartate Dehydrogenase, EC 1.4.1.21
   H2O + L-Aspartate + NAD(P)+ <-> NH3 + Oxaloacetate + H+ + NADH-P-OR-NOP  (cytosol)

9. Citrate Oxaloacetate-Lyase (Forming Acetate From The Pro-S Carboxymethyl Group Of Citrate), EC 4.1.3.6
   Citrate <-> Acetate + Oxaloacetate  (cytosol)

10. Threonine dehydrogenase
   H2O + NAD + L-Threonine <-> NADH + Acetate + Glycine + 2 H+  (cytosol)

11. aminopeptidase (gly-asn)
   gly-L-asn + H2O <-> L-Asparagine + Glycine  (cytosol)

12. aldehyde dehydrogenase (aminoacetaldehyde, NAD)
   Aminoacetaldehyde + H2O + NAD <-> NADH + Glycine + 2 H+  (cytosol)

13. Protein biosynthesis
   0.05 L-Tryptophan + 0.5 L-Alanine + 0.25 L-Arginine + 0.5 L-Asparagine + 0.5 L-Aspartate + 0.05 L-Cysteine + 0.25 L-Glutamine + 0.5 L-Glutamate + 0.5 Glycine + 0.05 L-Histidine + 0.5 L-Isoleucine + 0.5 L-Leucine + 0.5 L-Lysine + 0.25 L-Methionine + 0.5 L-Phenylalanine + 0.25 L-Proline + 0.5 L-Serine + 0.5 L-Threonine + 0.25 L-Tyrosine + 0.5 L-Valine + H2O + 20 ATP -> Protein biosynthesis + 20 ADP + 20 Phosphate  (cytosol)

14. Biomass Reaction
   0.4 Protein biosynthesis + 0.15 RNA transcription + 0.05 DNA replication + 0.05 Lipid + 0.2 Cell Wall polymer + 0.2 Cofactor Pool + 20 H2O + 20 ATP -> Biomass + 20 ADP + 20 Phosphate  (cytosol)

15. 4-Hydroxybenzoate 3-Monooxygenase [Nad(P)H], EC 1.14.13.33
   O2 + H+ + 4-Hydroxybenzoate + NADH-P-OR-NOP <-> H2O + Protocatechuate + NAD(P)+  (cytosol)

16. Vanillin: NAD oxidoreductase (34dhbald), EC 1.2.1.67
   Protocatechualdehyde + H2O + NAD <-> NADH + 2 H+ + Protocatechuate  (cytosol)

17. Fructokinase, EC 2.7.1.1, 2.7.1.4
   ATP + D-Fructose <-> ADP + H+ + D-fructose-6-phosphate  (cytosol)
   Genes: gva:HMPREF0424_0462

18. biotin carboxylase, EC 6.3.4.14
   ATP + H2CO3 + Holo-[carboxylase] <-> Carboxybiotin-carboxyl-carrier protein + ADP + Phosphate + H+  (cytosol)
   Genes: gva:HMPREF0424_1199

19. ATP:N-acetyl-D-glucosamine 1-phosphotransferase, EC 2.7.1.162
   N-Acetyl-beta-D-glucosamine + ATP <-> 2-acetamido-2-deoxy-1-O-phosphonato-alpha-D-glucopyranose + ADP + H+  (cytosol)
   Genes: mro:MROS_1678

20. Pled, EC 2.7.7.65
   2 GTP <-> cdiGMP + 2 PPi + 2 H+  (cytosol)
   Genes: gba:J421_2715 or nap:C3L23_05350 or mbu:Mbur_1899 or pcay:FRD00_28285

21. Monocarboxylic acid amide amidohydrolase, EC 3.5.1.4
   Monocarboxylic acid amide + H2O <-> Carboxylic acid + NH3  (cytosol)
   Genes: lagg:B0E33_10030

22. Alpha-Amylase, Amy3, Putative / 1,4-Alpha-D-Glucan Glucanohydrolase, Putative, EC 3.2.1.1
   Starch <-> Dextrin  (cytosol)
   Genes: gva:HMPREF0424_1294

23. tRNA-guanine:queuine tRNA-ribosyltransferase, EC 2.4.2.29
   Base Q + tRNA guanine <-> tRNA queuine + Guanine  (cytosol)
   Genes: gvh:HMPREF9231_0066

24. N-Acetylmuramoyl-Ala amidohydrolase, EC 3.5.1.28
   N-Acetylmuramoyl-Ala + H2O <-> N-Acetyl-D-muramoate + L-Alanine  (cytosol)
   Genes: lagl:BEN83_03485

25. aminopeptidase (ala-his)
   L-ala-L-his + H2O <-> L-Histidine + L-Alanine  (cytosol)

26. aminopeptidase (ala-gln)
   L-ala-L-gln + H2O <-> L-Alanine + L-Glutamine  (cytosol)

27. aminopeptidase (met-ala)
   L-met-L-ala + H2O <-> L-Alanine + L-Methionine  (cytosol)

28. aminopeptidase (ala-leu)
   L-ala-L-leu + H2O <-> L-Alanine + L-Leucine  (cytosol)

29. aminopeptidase (ala-thr)
   L-ala-L-thr + H2O <-> L-Alanine + L-Threonine  (cytosol)

30. L Glutamate Ferredoxin Oxidoreductase Transaminating
   10 2-Oxoglutarate + 10 L-Glutamine + 20 H+ + 7 Reducedferredoxin <-> 20 L-Glutamate + 7 Oxidizedferredoxin  (cytosol)

31. Hydrogen-sulfide:ferredoxin oxidoreductase, EC 1.8.7.1
   3 H2O + Selenide + 6 Oxidizedferredoxin <-> 7 H+ + Selenite + 6 Reducedferredoxin  (cytosol)

32. Hydrogen selenide:NADP+ oxidoreductase, EC 1.8.1.2
   3 H2O + 3 NADPH + Selenide <-> 3 NADP + 10 H+ + Selenite  (cytosol)

33. Atp:L-Selenomethione S-Adenosyltransferase, EC 2.5.1.6
   Selenomethionine + H2O + ATP <-> Se-Adenosylselenomethionine + Phosphate + PPi + H+  (cytosol)
   Genes: gva:HMPREF0424_0913

34. Glucose 6-Phosphate Dehydrogenase (G6P-A), EC 1.1.1.49
   NADP + 6-O-phosphonato-alpha-D-glucopyranose <-> NADPH + H+ + 6-phospho-D-glucono-1-5-lactone  (cytosol)
   Genes: gva:HMPREF0424_0185

35. rxn47401_c
   GTP + H+ + dTMP <-> dTDP + GDP  (cytosol)

36. NAD kinase (dTTP), EC 2.7.1.23
   TTP + NAD <-> NADP + H+ + dTDP  (cytosol)

37. myristoyl-UDP-glucosyltransferase (monoglucosyl)
   1,2-Diacyl-sn-glycerol ditetradecanoyl + UDP-glucose <-> Monoglucosyl-1,2 dimyristoylglycerol + UDP  (cytosol)

38. myristoyl-UDP-glucosyltransferase (diglucosyl)
   UDP-glucose + Monoglucosyl-1,2 dimyristoylglycerol <-> Diglucosyl-1,2 dimyristoylglycerol + UDP  (cytosol)

39. Lipid composition
   0.005 Diglucosyl-1,2 dipalmitoylglycerol + 0.005 Monoglucosyl-1,2 dipalmitoylglycerol + 0.005 Phosphatidylglycerophosphate ditetradecanoyl + 0.005 Phosphatidylglycerophosphate dihexadecanoyl + 0.005 Phosphatidylglycerol dioctadecanoyl + 0.005 Diglucosyl-1,2 dimyristoylglycerol + 0.005 Monoglucosyl-1,2 dimyristoylglycerol -> Lipid  (cytosol)

40. rxn41564_c
   Phosphate + Phosphoenolpyruvate + H+ <-> PPi + Pyruvate  (cytosol)

41. Phosphoenolpyruvate:protein-L-histidine N-pros-phosphotransferase, EC 2.7.3.9
   Phosphoenolpyruvate + Protein histidine <-> Pyruvate + Protein N-pros-phosphohistidine  (cytosol)

42. Malonyl Coa 4 Coumaroyl Coa Malonyltransferase Cyclizing
   27 4-Coumaroyl-CoA + 38 H+ + 31 Malonyl-CoA <-> 21 Isosalipurpol + 58 CoA + 21 CO2  (cytosol)

43. CDP-Diacylglycerol pyrophostatase (n-C14:0), EC 3.6.1.26
   CDP-1,2-ditetradecanoylglycerol + H2O <-> 1,2-ditetradecanoyl-sn-glycerol 3-phosphate + CMP + H+  (cytosol)

44. 1-tetradecanoyl-sn-glycerol 3-phosphate O-acyltransferase (n-C14:0), EC 2.3.1.51
   1-tetradecanoyl-sn-glycerol 3-phosphate + H+ + Myristoyl-ACP <-> 1,2-ditetradecanoyl-sn-glycerol 3-phosphate + ACP  (cytosol)

45. acyl-[acyl-carrier-protein] synthetase  (n-C8:0), EC 6.2.1.20, 6.2.1.47
   octanoate + ATP + ACP <-> PPi + AMP + H+ + Octanoyl-ACP  (cytosol)

46. glycerol-3-phosphate acyltransferase (C14:0), EC 2.3.1.15
   Glycerol-3-phosphate + Myristoyl-ACP <-> ACP + 1-tetradecanoyl-sn-glycerol 3-phosphate  (cytosol)

47. diacylglycerol kinase (n-C14:0), EC 2.7.1.107
   ATP + 1,2-Diacyl-sn-glycerol ditetradecanoyl <-> ADP + 1,2-ditetradecanoyl-sn-glycerol 3-phosphate  (cytosol)

48. Uridine triphosphate:AMP phosphotransferase, EC 2.7.4.10
   AMP + UTP + H+ <-> ADP + UDP  (cytosol)

49. rxn40643_c, EC 1.14.14.47
   3 Reduced-flavodoxins + 4 O2 + 2 L-Arginine + 4 H+ <-> 2 NO + 3 Oxidized-flavodoxins + 4 H2O + 2 Citrulline  (cytosol)

50. Ribose 5 Phosphate Epimerase, EC 5.3.1.6
   L-ribulose-5-phosphate <-> ribose-5-phosphate  (cytosol)

51. ribose-phosphate pyrophosphokinase
   dATP + ribose-5-phosphate <-> H+ + PRPP + dAMP  (cytosol)

52. Nicotinate Nucleotide Pyrophosphate Phosphoribosyltransferase Carboxylating
   H+ + 5 PRPP + 3 Quinolinate -> 6 PPi + 13 CO + 3 Nicotinate ribonucleotide  (cytosol)

53. heme oxygenase
   Heme + 3 NADPH + 3 O2 + 6 H+ <-> Biliverdin + Fe2+ + 3 H2O + 3 NADP + CO  (cytosol)

54. Cofactor Pool
   0.005 Pyridoxol + 0.005 Folate + 0.005 Mn2+ + 0.005 K+ + 0.005 BIOT + 0.005 PAN + 0.005 Nicotinamide + 0.005 ABEE + 0.005 Riboflavin + 0.005 Thiamin + 0.005 Co2+ + 0.005 Mg + 0.005 Na+ + 0.005 Ca2+ + 0.005 Fe2+ + 0.005 Cl- + 0.005 Acetyl-CoA + 0.0005 CoA + 0.0005 FAD + 0.005 NAD + 0.005 NADH + 0.005 NADP + 0.005 NADPH + 0.005 ATP + 0.005 ADP + 0.5 Phosphate + 0.005 PPi + 0.005 GTP + 0.005 GDP -> Cofactor Pool  (cytosol)

55. UTP:Sedoheptulose 7-phosphate 1-phosphotransferase, EC 2.7.1.11
   UTP + Sedoheptulose7-phosphate <-> Sedoheptulose 1,7-bisphosphate + UDP + H+  (cytosol)

56. aminopeptidase (pro-gly), EC 3.4.11.2
   L-Prolinylglycine + H2O -> Glycine + 2 H+ + L-Proline  (cytosol)

57. rxn44864_c
   L-Tyrosine <-> Phenol + Dehydroalanine  (cytosol)

58. rxn11511, EC 3.5.-.-
   Fructoselysine 6-phosphate + H2O <-> L-Lysine + D-glucose-6-phosphate  (cytosol)

59. Decaprenyl diphosphate synthase
   7 Isopentenyldiphosphate + Farnesyldiphosphate <-> (E,E,E,E,E,E,E,Z,Z) Decaprenyl diphosphate + 7 PPi + 7 H+  (cytosol)

60. undecaprenyl-diphosphate synthase
   (E,E,E,E,E,E,E,Z,Z) Decaprenyl diphosphate + Isopentenyldiphosphate <-> PPi + H+ + Bactoprenyl diphosphate  (cytosol)

61. acyl carrier protein synthase, mitochondrial
   H2O + CoA -> Adenosine 3-5-bisphosphate + 2 H+ + Phosphopantetheine  (cytosol)

62. 3'(2'),5'-BISPHOSPHATE-NUCLEOTIDASE-RXN, EC 3.1.3.7
   H2O + Adenosine 3-5-bisphosphate -> Phosphate + AMP  (cytosol)
   Genes: dal:Dalk_2742 or kst:KSMBR1_2007

63. diacylglycerol kinase (n-C16:0), EC 2.7.1.107
   1,2-Diacyl-sn-glycerol dihexadecanoyl + ATP <-> 1,2-dihexadecanoyl-sn-glycerol 3-phosphate + ADP  (cytosol)

64. palmitoyl-1-acylglycerol-3-phosphate O-acyltransferase, EC 2.3.1.51
   1-hexadecanoyl-sn-glycerol 3-phosphate + Palmitoyl-CoA <-> CoA + 1,2-dihexadecanoyl-sn-glycerol 3-phosphate  (cytosol)

65. Lipopolysaccharide synthesis (Ecoli)
   2 CDPethanolamine + kdo2-lipid a + 3 ADP-L-glycero-D-manno-heptose + 2 UDP-glucose + 4 H+ + 3 CMP-KDO <-> lipopolysaccharide (Ecoli) + 3 ADP + 2 UDP + 3 CMP + 2 CDP  (cytosol)

66. Gram negative cell wall biosynthesis
   0.05 generic peptidoglycan (mass) + 2 lipopolysaccharide (Ecoli) -> Cell Wall polymer  (cytosol)

67. (E)-Octaprenyl-Diphosphate:Isopentenyl-Diphosphate Octaprenyltranstransferase, EC 2.5.1.-, 2.5.1.84, 2.5.1.85
   Isopentenyldiphosphate + Farnesylfarnesylgeraniol -> Solanesyl diphosphate + PPi + H+  (cytosol)

68. (E)-nonaprenyl-diphosphate:isopentenyl-diphosphatenonaprenyltranstransferase, EC 2.5.1.-
   Isopentenyldiphosphate + Solanesyl diphosphate -> all trans Decaprenyl diphosphate + PPi + H+  (cytosol)

69. Di-trans-poly-cis-decaprenylcistransferase, EC 2.5.1.-, 2.5.1.31
   Isopentenyldiphosphate + all trans Decaprenyl diphosphate -> PPi + H+ + Bactoprenyl diphosphate  (cytosol)

70. tetrapeptide L,D-carboxypeptidase
   L-alanine-D-glutamate-meso-2,6-diaminoheptanedioate-D-alanine + H2O <-> L-alanine-D-glutamate-meso-2,6-diaminoheptanedioate + D-Alanine  (cytosol)

71. N-Acetyl-D-glucosamine(anhydrous)N-Acetylmuramyl-tripeptide amidase
   N-Acetyl-D-glucosamine(anhydrous)N-Acetylmuramyl-tripeptide + H2O <-> N-Acetyl-D-glucosamine(anhydrous)N-Acetylmuramic acid + L-alanine-D-glutamate-meso-2,6-diaminoheptanedioate  (cytosol)

72. UDP-N-acetylmuramate:L-alanyl-gamma-D-glutamyl-meso-diaminopimelate ligase
   ATP + UDP-MurNAc + L-alanine-D-glutamate-meso-2,6-diaminoheptanedioate <-> ADP + Phosphate + H+ + UDP-N-acetylmuramoyl-L-alanyl-D-gamma-glutamyl-meso-2-6-diaminopimelate  (cytosol)

73. N-Acetyl-D-glucosamine(anhydrous)N-Acetylmuramyl beta -1,4-N-acetylglucosaminidase
   N-Acetyl-D-glucosamine(anhydrous)N-Acetylmuramic acid + H2O <-> N-Acetyl-D-glucosamine + 1,6-anhydrous-N-Acetylmuramate  (cytosol)

74. [protein]-3-O-(N-acetyl-D-glucosaminyl)-L-serine N-acetylglucosaminyl hydrolase, EC 3.2.1.169
   [Protein]-3-O-(N-acetyl-D-glucosaminyl)-L-serine + H2O <-> [Protein]-L-serine + N-Acetyl-D-glucosamine  (cytosol)

75. UDP-N-acetyl-D-glucosamine:protein-O-beta-N-acetyl-D-glucosaminyl transferase, EC 2.4.1.255
   UDP-N-acetylglucosamine + [Protein]-L-serine <-> UDP + [Protein]-3-O-(N-acetyl-D-glucosaminyl)-L-serine  (cytosol)

76. 1,6-anhydrous-N-Acetylmuramate kinase
   1,6-anhydrous-N-Acetylmuramate + H2O + ATP <-> MurNAc 6-phosphate + ADP + H+  (cytosol)

77. protoporphyrinogen oxidase anaerobic
   ProtoporphyrinogenIX <-> 6 H+ + Protoporphyrin  (cytosol)

78. protoporphyrinogen oxidase (anaerobic), EC 1.3.3.4
   3 Fumarate + ProtoporphyrinogenIX <-> 3 Succinate + Protoporphyrin  (cytosol)

79. Protoporphyrinogen oxidase, EC 1.3.3.4
   3 O2 + 6 H+ + ProtoporphyrinogenIX <-> 6 H2O + Protoporphyrin  (cytosol)

80. Phosphatidylglycerol synthase (n-C14:0), EC 2.7.8.5
   Glycerol-3-phosphate + CDP-1,2-ditetradecanoylglycerol <-> Phosphatidylglycerophosphate ditetradecanoyl + CMP  (cytosol)

81. Teichoic acid biosynthesis
   N-Acetyl-beta-D-mannosaminyl-1,4-N-acetyl-D- glucosaminyldiphosphoundecaprenol + CDPglycerol -> CMP + Teichoic acid  (cytosol)

82. Gram positive cell wall biosynthesis
   0.05 Teichoic acid + 1.5 generic peptidoglycan (mass) -> Cell Wall polymer  (cytosol)

83. UDP-sugar hydrolase
   H2O + UDP-2,3-bis(3-hydroxytetradecanoyl)glucosamine <-> H+ + UMP + 2,3-Bis(3-hydroxytetradecanoyl)-beta-D-glucosaminyl 1-phosphate  (cytosol)

84. Lipid A disaccaride synthase, EC 2.4.1.182
   2,3-Bis(3-hydroxytetradecanoyl)-beta-D-glucosaminyl 1-phosphate + UDP-2,3-bis(3-hydroxytetradecanoyl)glucosamine <-> Lipid A disaccharide + UDP + H+  (cytosol)

85. DNA replication
   dATP + 0.5 dCTP + TTP + 0.5 dGTP + 4 ATP + H2O -> DNA replication + 4 ADP + 4 Phosphate + PPi  (cytosol)

86. fatty-acid--CoA ligase (n-C24:0), peroxisomal
   ATP + CoA + tetracosanoate -> Lignoceroyl-CoA + PPi + AMP + H+  (cytosol)

87. fatty acid oxidation (tetradecansoyl-CoA), peroxisomal
   Lignoceroyl-CoA + 3 H2O + 3 NAD + 3 O2 + 3 CoA <-> 3 NADH + 3 Acetyl-CoA + 3 H2O2 + 3 H+ + strcoa  (cytosol)

88. Fatty acid oxidation (double bond on odd num. carbon), peroxisomal
   Octadecenoyl-CoA + 8 H2O + 8 NAD + 7 O2 + 8 CoA <-> 8 NADH + 9 Acetyl-CoA + 7 H2O2 + 9 H+  (cytosol)

89. Fatty acid oxidation (octadecenoate)
   8 H2O + ATP + 8 NAD + 9 CoA + 7 FAD + octadecenoate <-> 8 NADH + PPi + AMP + 9 Acetyl-CoA + 9 H+ + 7 FADH2  (cytosol)

90. Fatty acid oxidation (double bond on odd num. carbon), peroxisomal
   6 H2O + 6 NAD + 5 O2 + 6 CoA + Tetradecenoyl-CoA <-> 6 NADH + 7 Acetyl-CoA + 5 H2O2 + 7 H+  (cytosol)

91. stearoyl-1-acylglycerol-3-phosphate O-acyltransferase, EC 2.3.1.51
   strcoa + 1-octadecanoyl-sn-glycerol 3-phosphate + H+ <-> 1,2-dioctadecanoyl-sn-glycerol 3-phosphate + CoA  (cytosol)

92. cardiolipin hydrolase (periplasm, n-C18:0)
   cardiolipin tetraoctadecanoyl + H2O <-> Phosphatidylglycerol dioctadecanoyl + 1,2-dioctadecanoyl-sn-glycerol 3-phosphate  (cytosol)

93. cardiolipin synthase (periplasmic, n-C18:0)
   2 Phosphatidylglycerol dioctadecanoyl <-> Glycerol + cardiolipin tetraoctadecanoyl  (cytosol)

94. stearoyl-CoA desaturase (n-C18:0CoA -> n-C18:1CoA)
   NADPH + O2 + 2 H+ + strcoa <-> 2 H2O + NADP + Octadecenoyl-CoA  (cytosol)

95. RNA transcription
   0.5 CTP + 0.5 UTP + 2 ATP + 0.5 GTP + H2O -> RNA transcription + 2 ADP + 2 Phosphate + PPi  (cytosol)

96. phosphatidylglycerol phosphate phosphatase (n-C16:0), EC 3.1.3.27
   Phosphatidylglycerophosphate dihexadecanoyl + H2O <-> Phosphatidylglycerol dihexadecanoyl + Phosphate + H+  (cytosol)

97. Phospholipase A1 (phosphatidylglycerol, n-C16:0) (periplasm), EC 3.1.1.32
   H2O + Phosphatidylglycerol dihexadecanoyl <-> H+ + Palmitate + 2-Acyl-sn-glycero-3-phosphoglycerol hexadecanoyl  (cytosol)

98. fatty acid synthase (n-C18:1)
   3 NADPH + O2 + 4 H+ + Malonyl-CoA + Palmitate <-> octadecenoate + 3 H2O + 3 NADP + CoA + CO2  (cytosol)

99. Lysophospholipase L2 (2-acylglycerophosphoglycerol, n-C16:0), EC 3.1.1.5
   2-Acyl-sn-glycero-3-phosphoglycerol hexadecanoyl + H2O <-> Glycerophosphoglycerol + H+ + Palmitate  (cytosol)

100. Bifunctional Dihydrofolate Reductase-Thymidylate Synthase 1 / Dhfr-Ts (Thy-1), EC 1.5.1.3
   NAD + Tetrahydrofolate -> Folate + NADH + 3 H+  (cytosol)

101. palmitoyl-UDP-glucosyltransferase (monoglucosyl)
   UDP-glucose + 1,2-Diacyl-sn-glycerol dihexadecanoyl <-> UDP + Monoglucosyl-1,2 dipalmitoylglycerol  (cytosol)

102. palmitoyl-UDP-glucosyltransferase (diglucosyl)
   UDP-glucose + Monoglucosyl-1,2 dipalmitoylglycerol <-> UDP + Diglucosyl-1,2 dipalmitoylglycerol  (cytosol)

103. 5',5'''-P-1,P-4-tetraphosphate phosphorylase
   ADP + GTP + H+ <-> H2O + Phosphate + AppppA  (cytosol)

104. Peptidoglycan synthesis
   Undecaprenyl-diphospho-N-acetylmuramoyl--N-acetylglucosamine-L-ala-D-glu-meso-2-6-diaminopimeloyl-D-ala-D-ala + Undecaprenyl-diphospho-N-acetylmuramoyl-(N-acetylglucosamine)-L-alanyl-gamma-D-glutamyl-L-lysyl-D-alanyl-D-alanine + 4 ATP + H2O -> generic peptidoglycan (mass) + Bactoprenyl diphosphate + 0.5 D-Alanine + 4 ADP + 4 Phosphate  (cytosol)

105. Sodium Pump, EC 3.6.3.9, 7.2.2.l
   H2O [extracellular] + ATP [cytosol] + 2 K+ [extracellular] + 3 Na+ [extracellular] <-> ADP [cytosol] + Phosphate [cytosol] + H+ [cytosol] + 2 K+ [cytosol] + 3 Na+ [cytosol]

106. Biotin synthase
   H2O + ATP + 2 NAD + H2S + Dethiobiotin -> 2 NADH + PPi + AMP + 3 H+ + BIOT  (cytosol)

107. NTPase, EC 3.6.1.15
   H2O + dGTP <-> ADP + Phosphate + H+  (cytosol)

108. rxn41598_c, EC 1.18.6.2
   40 H2O + 40 ATP + N2 + 12 Reduced-ferredoxins <-> 40 ADP + 40 Phosphate + 2 NH3 + 26 H+ + 3 H2 + 12 Oxidized-ferredoxins  (cytosol)

109. Glycerol-3-Phosphate: Acyl-Coa Acyltransferase (16:0), EC 2.3.1.15
   H+ + Glycerol-3-phosphate + Palmitoyl-CoA <-> CoA + 1-hexadecanoyl-sn-glycerol 3-phosphate  (cytosol)

110. rxn45467_c, EC 1.14.14.40
   2 O2 + L-Phenylalanine + 2 Red-NADPH-Hemoprotein-Reductases <-> 3 H2O + CO2 + 2 H+ + N-Benzylformamide + 2 Flavin  (cytosol)

111. pyridoxine 5'-phosphate oxidase (anaerboic
   Pyridoxine phosphate + NAD <-> NADH + Pyridoxal phosphate + H+  (cytosol)

112. Aldehyde Dehydrogenase [Nad(P)+], EC 1.2.1.3, 1.2.1.5
   NADH + octanoate -> H2O + NAD + 6 H+ + alpha-Tolualdehyde  (cytosol)

113. phenylacetaldoxime hydrolase
   alpha-Tolualdehyde + NH3 + H2O2 -> (Z)-Phenylacetaldehyde oxime + 2 H2O + H+  (cytosol)

Genes: gva:HMPREF0424_1179, lacy:A4V08_23345, rpe:RPE_1761, rpd:RPD_1153, gak:X907_0578, gva:HMPREF0424_0615, gva:HMPREF0424_1043, gva:HMPREF0424_0462, gva:HMPREF0424_1199, mro:MROS_1678, gba:J421_2715, nap:C3L23_05350, mbu:Mbur_1899, pcay:FRD00_28285, lagg:B0E33_10030, gva:HMPREF0424_1294, dal:Dalk_2742, kst:KSMBR1_2007, gvh:HMPREF9231_0066, lagl:BEN83_03485, gva:HMPREF0424_0913, gva:HMPREF0424_0185